SRR9220383.asm1 (Gibbons-Lab/2021_microbiome_course_data): Inorganic Ion Transport and Metabolism
Organism: an organism or community that the file does not name
42 reactions and 35 genes.
The model file names no subsystems; reactions are grouped by the subsystem or pathway that their identifiers have in BiGG, VMH, KEGG or MetaCyc, so a group may be only a fragment of its pathway.

reaction | equation | compartment | EC | gene rule | PMID
Copper (Cu+2) ABC transporter (periplasm) | ATP [cytosol] + Copper [cytosol] + H2O [cytosol] → ADP [cytosol] + Copper [periplasm] + H+ [cytosol] + Phosphate [cytosol] | several | 3.6.3.4 | k141_21_124 or k141_4_7 | -
Iron (II) transport via ABC system (periplasm) | ATP [cytosol] + Fe2+ [periplasm] + H2O [cytosol] → ADP [cytosol] + Fe2+ [cytosol] + H+ [cytosol] + Phosphate [cytosol] | several | - | k141_12_313 or k141_12_374 or k141_12_378 | -
Iron (II) transport in via proton symport (periplasm) | Fe2+ [periplasm] + H+ [periplasm] → Fe2+ [cytosol] + H+ [cytosol] | several | - | k141_4_109 | -
Iron transport from ferric-dicitrate via ABC system (periplasm) | ATP [cytosol] + Fe(III)dicitrate [periplasm] + H2O [cytosol] → ADP [cytosol] + 2 Citrate [cytosol] + Iron (Fe3+) [cytosol] + H+ [cytosol] + Phosphate [cytosol] | several | - | k141_10_22 or k141_15_260 | -
Iron (III) transport via ABC system (periplasm to cytoplasm) | ATP [cytosol] + Iron (Fe3+) [periplasm] + H2O [cytosol] → ADP [cytosol] + Iron (Fe3+) [cytosol] + H+ [cytosol] + Phosphate [cytosol] | several | 3.6.3.30 | k141_14_102 | -
Fe-enterobactin transport via ABC system (periplasm) | ATP [cytosol] + Fe-enterobactin [periplasm] + H2O [cytosol] → ADP [cytosol] + Fe-enterobactin [cytosol] + H+ [cytosol] + Phosphate [cytosol] | several | 3.6.3.34 | k141_10_22 | -
Fe-enterobactin reduction (Fe(III)-unloading) | FADH2 + 2 Fe-enterobactin → 2 Enterochelin + FAD + 2 Fe2+ + 2 H+ | cytosol | - | - | -
Enterochelin transport (secretion periplasm) | Enterochelin [periplasm] + H+ [periplasm] → Enterochelin [extracellular space] + H+ [cytosol] | several | - | - | -
Mercury (Hg+2) ABC transporter (periplasm) | ATP [cytosol] + H2O [cytosol] + Mercury charged 2 [cytosol] → ADP [cytosol] + H+ [cytosol] + Mercury charged 2 [periplasm] + Phosphate [cytosol] | several | - | k141_21_124 or k141_4_7 | -
Potassium transport in via proton symport (periplasm) | H+ [periplasm] + Potassium [periplasm] → H+ [cytosol] + Potassium [cytosol] | several | - | k141_10_78 or k141_11_6 | -
Magnesium (Mg+2) ABC transporter (ubtake, periplasm) | ATP [cytosol] + H2O [cytosol] + Magnesium [periplasm] → ADP [cytosol] + H+ [cytosol] + Magnesium [cytosol] + Phosphate [cytosol] | several | 3.6.3.2 | k141_14_32 or k141_20_2 | -
Sodium proton antiporter (H:NA is 2) (periplasm) | 2 H+ [periplasm] + Sodium [cytosol] → 2 H+ [cytosol] + Sodium [periplasm] | several | - | k141_12_397 | -
Ammonia reversible transport (periplasm) | Ammonium [periplasm] ⇌ Ammonium [cytosol] | several | - | k141_21_62 (can also be spontaneous) | -
O2 transport via diffusion (periplasm) | O2 [periplasm] ⇌ O2 [cytosol] | several | - | none (spontaneous) | -
Phosphate transport via ABC system (uptake, periplasm) | ATP [cytosol] + H2O [cytosol] + Phosphate [periplasm] → ADP [cytosol] + H+ [cytosol] + 2 Phosphate [cytosol] | several | 3.6.3.27 | (k141_15_118 and k141_15_120) or (k141_15_118 and k141_15_119 and k141_15_120) or (k141_15_117 and k141_15_118 and k141_15_119 and k141_15_120) | -
Salmochelin S4 Fe III transport via ABC system periplasm | ATP [cytosol] + H2O [cytosol] + Salmochelin-S4-Fe-III [periplasm] → ADP [cytosol] + H+ [cytosol] + Phosphate [cytosol] + Salmochelin-S4-Fe-III [cytosol] | several | - | k141_10_22 | -
Salmochelin S4 Fe III reduction Fe III unloading | FADH2 + 2 Salmochelin-S4-Fe-III → FAD + 2 Fe2+ + 4 H+ + 2 Salmochelin-S4 | cytosol | - | - | -
Salmochelin S4 transport secretion periplasm | H+ [periplasm] + Salmochelin-S4 [periplasm] → H+ [cytosol] + Salmochelin-S4 [extracellular space] | several | - | - | -
Selenite transport via diffusion, cytosol | Selenite [extracellular space] ⇌ Selenite [cytosol] | several | - | - | -
Selenatenate transport via ABC system (periplasm) | ATP [cytosol] + H2O [cytosol] + Selenate [periplasm] → ADP [cytosol] + H+ [cytosol] + Phosphate [cytosol] + Selenate [cytosol] | several | - | k141_12_498 or k141_14_102 or (k141_14_102 and k141_4_63) | -
SELt | Selenate [extracellular space] ⇌ Selenate [cytosol] | several | - | - | -
Selenate transport via proton symport (periplasm) | 2 H+ [periplasm] + Selenate [periplasm] → 2 H+ [cytosol] + Selenate [cytosol] | several | - | k141_14_102 or k141_20_26 | -
Selenite ABC transporter (periplasm) | ATP [cytosol] + H2O [cytosol] + Selenite [periplasm] → ADP [cytosol] + H+ [cytosol] + Phosphate [cytosol] + Selenite [cytosol] | several | - | k141_12_498 | -
Selenite transport via proton symport (periplasm) | H+ [periplasm] + Selenite [periplasm] → H+ [cytosol] + Selenite [cytosol] | several | - | k141_14_102 or k141_20_26 | -
Sulfate transport via ABC system (periplasm) | ATP [cytosol] + H2O [cytosol] + Sulfate [periplasm] → ADP [cytosol] + H+ [cytosol] + Phosphate [cytosol] + Sulfate [cytosol] | several | 3.6.3.25 | k141_12_313 or k141_12_498 or k141_14_102 or k141_20_26 or k141_21_51 or (k141_14_102 and k141_4_63) | -
Thiosulfate transport via ABC system (periplasm) | ATP [cytosol] + H2O [cytosol] + Thiosulfate [periplasm] → ADP [cytosol] + H+ [cytosol] + Phosphate [cytosol] + Thiosulfate [cytosol] | several | 3.6.3.25 | k141_12_313 or k141_12_498 or k141_14_102 or k141_20_26 or (k141_14_102 and k141_4_63) | -
Cadmium (Cd+2) ABC transporter (periplasm) | ATP [cytosol] + Cadmium [cytosol] + H2O [cytosol] → ADP [cytosol] + Cadmium [periplasm] + H+ [cytosol] + Phosphate [cytosol] | several | 3.6.3.3, 3.6.3.46 | k141_21_124 or k141_4_7 | -
Cadmium (+2) transport in via permease (no H+) | Cadmium [periplasm] → Cadmium [cytosol] | several | - | - | -
Cadmium (Cd+2) transport out via proton antiport (periplasm) | Cadmium [cytosol] + H+ [periplasm] → Cadmium [periplasm] + H+ [cytosol] | several | - | k141_14_94 | -
Chloride transport out via proton antiport (2:1) (periplasm) | 2 Chloride [cytosol] + H+ [periplasm] → 2 Chloride [periplasm] + H+ [cytosol] | several | - | k141_20_15 or k141_21_114 | -
Chloride ion transport in via diffusion (periplasm) | Chloride [periplasm] → Chloride [cytosol] | several | - | k141_21_114 | -
Cobalt (Co+2) ABC transporter (periplasm) | ATP [cytosol] + Co2+ [cytosol] + H2O [cytosol] → ADP [cytosol] + Co2+ [periplasm] + H+ [cytosol] + Phosphate [cytosol] | several | - | k141_10_74 or k141_21_124 or k141_4_7 | -
Cobalt II transport via ABC system periplasm I | ATP [cytosol] + Co2+ [periplasm] + H2O [cytosol] → ADP [cytosol] + Co2+ [cytosol] + H+ [cytosol] + Phosphate [cytosol] | several | - | k141_10_74 or k141_12_387 | -
Cobalt (Co+2) transport out via proton antiport (periplasm) | Co2+ [cytosol] + H+ [periplasm] → Co2+ [periplasm] + H+ [cytosol] | several | - | k141_14_94 | -
Manganese (Mn+2) transport out via proton antiport (periplasm) | H+ [periplasm] + Manganese [cytosol] → H+ [cytosol] + Manganese [periplasm] | several | - | k141_14_94 | -
Manganese Mn2 transport via ABC system periplasm | ATP [cytosol] + H2O [cytosol] + Manganese [periplasm] → ADP [cytosol] + H+ [cytosol] + Manganese [cytosol] + Phosphate [cytosol] | several | 3.6.3.35 | k141_10_22 or k141_12_313 | -
Nickle (Ni+2) ABC transporter (periplasm) | ATP [cytosol] + H2O [cytosol] + Nickel [cytosol] → ADP [cytosol] + H+ [cytosol] + Nickel [periplasm] + Phosphate [cytosol] | several | 3.6.3.24 | k141_21_124 or k141_4_7 | -
Nickel transport via ABC system (uptake, periplasm) | ATP [cytosol] + H2O [cytosol] + Nickel [periplasm] → ADP [cytosol] + H+ [cytosol] + Nickel [cytosol] + Phosphate [cytosol] | several | 3.6.3.24 | k141_10_74 or k141_12_387 or k141_14_32 or (k141_14_39 and k141_14_40) or (k141_12_274 and k141_12_528 and k141_14_40) or (k141_12_274 and k141_12_529 and k141_14_39) or (k141_12_274 and k141_14_39 and k141_14_40) | -
Nickle (Ni+2) transport out via proton antiport (periplasm) | H+ [periplasm] + Nickel [cytosol] → H+ [cytosol] + Nickel [periplasm] | several | - | k141_14_94 | -
Zinc (Zn+2) ABC transporter, efflux (periplasm) | ATP [cytosol] + H2O [cytosol] + Zinc [cytosol] → ADP [cytosol] + H+ [cytosol] + Phosphate [cytosol] + Zinc [periplasm] | several | 3.6.3.5 | k141_21_124 or k141_4_7 | -
Zinc (Zn+2) transport via ABC system (periplasm) | ATP [cytosol] + H2O [cytosol] + Zinc [periplasm] → ADP [cytosol] + H+ [cytosol] + Phosphate [cytosol] + Zinc [cytosol] | several | 3.6.3.5 | k141_12_209 or k141_12_313 or k141_16_5 | -
Zinc (Zn+2) transport out via proton antiport (periplasm) | H+ [periplasm] + Zinc [cytosol] → H+ [cytosol] + Zinc [periplasm] | several | - | k141_14_94 | -